One subsystem of EMBL GEMs Didymococcus colitermitum TAV2, a genome-scale metabolic model of Didymococcus colitermitum TAV2: 16 reactions and 14 genes.
The model file names no subsystems; reactions are grouped by the subsystem or pathway that their identifiers have in BiGG, VMH, KEGG or MetaCyc, so a group may be only a fragment of its pathway.

- Acetyl-CoA + L-Homoserine <-> CoA + O Acetyl L homoserine in the cytosol. Homoserine O trans acetylase (EC 2.3.1.31), encoded by WP_052361378.1 or WP_052361959.1 or (WP_043587933.1 and WP_052361959.1).
- Hydrogen sulfide + O Acetyl L homoserine -> Acetate + H+ + L-Homocysteine in the cytosol. O acetylhomoserine  thiol  lyase (EC 2.5.1.49), encoded by WP_052361378.1.
- S-Adenosyl-L-homocysteine + H2O <-> Adenosine + L-Homocysteine in the cytosol. Adenosylhomocysteinase (EC 3.3.1.1), encoded by WP_043585025.1.
- 5-Methyltetrahydrofolate + L-Homocysteine -> H+ + L-Methionine + 5,6,7,8-Tetrahydrofolate in the cytosol. Methionine synthase (EC 2.1.1.13), encoded by WP_043588051.1 or WP_043589030.1 or WP_052362377.1.
- ATP + H2O + L-Methionine -> S-Adenosyl-L-methionine + Phosphate + Diphosphate in the cytosol. Methionine adenosyltransferase (EC 2.5.1.6), encoded by WP_043585027.1.
- S-Adenosyl-L-methionine + Cytosine <-> S-Adenosyl-L-homocysteine + H+ + 5-Methylcytosine in the cytosol. Cytosine 5 methyltransferase (EC 2.1.1.37), encoded by WP_081722038.1.
- Hydrogen peroxide + L-Methionine -> H2O + L-Methionine Sulfoxide in the cytosol. Methionine oxidation (spontaneous), spontaneous (no gene).
- L-Methionine Sulfoxide + Reduced thioredoxin -> H2O + L-Methionine + Oxidized thioredoxin in the cytosol. L-methionine-S-oxide reductase (EC 1.8.4.14), encoded by WP_043589521.1 or (WP_043588634.1 and WP_043589521.1).
- Hydrogen peroxide + L-Methionine -> H2O + L-methionine-R-sulfoxide in the cytosol. Methionine oxidation 2 (spontaneous), spontaneous (no gene).
- L-methionine-R-sulfoxide + Reduced thioredoxin -> H2O + L-Methionine + Oxidized thioredoxin in the cytosol. L-methionine-R-sulfoxide reductase (EC 1.8.4.14), encoded by WP_052362332.1 or (WP_043588634.1 and WP_052362332.1).
- 5-Methyltetrahydrofolate + L-Homocysteine -> L-Methionine + 5,6,7,8-Tetrahydrofolate in the cytosol. METS (EC 2.1.1.13), encoded by WP_043589030.1 or WP_052362377.1.
- L-Cysteine + O Acetyl L homoserine -> Acetate + L-Cystathionine + H+ in the cytosol. Metb1 (EC 2.5.1.48), encoded by WP_043585060.1.
- L-Cystathionine + H2O -> L-Homocysteine + Ammonium + Pyruvate in the cytosol. Cystathionine b-lyase (EC 4.4.1.8), encoded by WP_052361378.1 or WP_081722033.1.
- L-Homoserine + Succinyl-CoA -> CoA + O-Succinyl-L-homoserine in the cytosol. Homoserine O-succinyltransferase (EC 2.3.1.46), no gene assigned.
- L-Cysteine + O-Succinyl-L-homoserine -> L-Cystathionine + H+ + Succinate in the cytosol. O-succinylhomoserine lyase (L-cysteine) (EC 2.5.1.48), encoded by WP_052361378.1.
- Hydrogen sulfide + O-Succinyl-L-homoserine -> H+ + L-Homocysteine + Succinate in the cytosol. O-succinylhomoserine lyase (H2S) (EC 2.5.1.48), encoded by WP_052361378.1.

Genes: WP_043585025.1, WP_052361378.1, WP_081722033.1, WP_081722038.1, WP_052361959.1, WP_043587933.1, WP_043585027.1, WP_043585060.1, WP_043588051.1, WP_043589030.1, WP_052362377.1, WP_043589521.1, WP_043588634.1, WP_052362332.1

Subsystem: Methionine Metabolism